AGORA2 Staphylococcus aureus M1083: Unassigned
Organism: Staphylococcus aureus M1083
5 reactions and 4 genes.

- ATP + H+ + Propionate → Propinol adenylate + Diphosphate in the cytosol. Propanoate:CoA ligase (AMP-forming) irreversible, encoded by WW3_RS11915.
- Propinol adenylate + CoA ⇌ AMP + H+ + Propanoyl-CoA in the cytosol. Propinol Adenylate:Coa Ligase (AMP-Forming) Ec:6.2.1.17 Ec:6.2.1.1, encoded by WW3_RS11915.
- ATP + D-glycerate → 3-Phospho-D-glycerate + ADP + H+ in the cytosol. ATP:(R)-Glycerate 3-Phosphotransferase Ec:2.7.1.31, encoded by WW3_RS07350 or WW3_RS15495.
- Isocitrate + NADP+ ⇌ oxalatosuccinate(3-) + H+ + NADPH in the cytosol. Isocitrate:NADP+ Oxidoreductase (Decarboxylating) Ec:1.1.1.42, encoded by WW3_RS11695.
- oxalatosuccinate(3-) + H+ → 2-Oxoglutarate + CO2 in the cytosol. Oxalosuccinate:NADP+ Oxidoreductase (Decarboxylating) Ec:1.1.1.42, encoded by WW3_RS11695.